One subsystem of E_rectale_ATCC33656 (cumbof/muODE), a genome-scale metabolic model of an organism or community that the file does not name: 6 reactions and 2 genes.

1. alanine racemase, EC 5.1.1.10, 5.1.1.1
   L-Alanine ⇌ D-Alanine  (cytosol)
   Genes: NC_012781_1_1737 or NC_012781_1_2060

2. glutamine racemase, EC 5.1.1.10, 5.1.1.1
   L-Glutamine ⇌ D-Glutamine  (cytosol)
   Genes: NC_012781_1_1737 or NC_012781_1_2060

3. serine racemase, EC 5.1.1.10, 5.1.1.1
   L-Serine ⇌ D-Serine  (cytosol)
   Genes: NC_012781_1_1737 or NC_012781_1_2060

4. ornithine racemase, EC 5.1.1.10, 5.1.1.1
   Ornithine ⇌ D-Ornithine  (cytosol)
   Genes: NC_012781_1_1737 or NC_012781_1_2060

5. 2-Amino-3-mercaptopropionic acid racemase, EC 5.1.1.10, 5.1.1.1
   L-Cysteine ⇌ D-Cysteine  (cytosol)
   Genes: NC_012781_1_1737 or NC_012781_1_2060

6. amino-acid racemase, EC 5.1.1.10, 5.1.1.1
   L-Amino acid ⇌ D-Amino acid  (cytosol)
   Genes: NC_012781_1_1737 or NC_012781_1_2060

Subsystem: L-alanine degradation I